One subsystem of metaCycRxns (SysBioChalmers/RAVEN), a genome-scale metabolic model of an organism or community that the file does not name: 8 reactions.

1. RXN-19212
   Ellagic acid + H2O -> 3,4,8,9,10-pentahydroxy-6-oxobenzo[c]chromene-1-carboxylate + H+

2. RXN-19213
   3,4,8,9,10-pentahydroxy-6-oxobenzo[c]chromene-1-carboxylate + H+ -> CO2 + urolithin M5

3. RXN-19214
   urolithin M5 + A(H2) -> an oxidized electron carrier + 3,8,9,10-tetrahydroxy-urolithin + H2O
   Evidence: PMID 28824607

4. RXN-19215
   3,8,9,10-tetrahydroxy-urolithin + A(H2) -> an oxidized electron carrier + 3,8,9-trihydroxy-urolithin + H2O
   Evidence: PMID 28824607

5. RXN-19217
   3,8,9-trihydroxy-urolithin + A(H2) -> an oxidized electron carrier + 3,8-dihydroxy-urolithin + H2O
   Evidence: PMID 28824607

6. RXN-19224
   3,8-dihydroxy-urolithin + A(H2) -> an oxidized electron carrier + 3-hydroxy-urolithin + H2O
   Evidence: PMID 28824607

7. RXN-19216
   3,8,9-trihydroxy-urolithin + A(H2) -> an oxidized electron carrier + 3,9-dihydroxy-urolithin + H2O
   Evidence: PMID 28824607

8. RXN-19218
   3,9-dihydroxy-urolithin + A(H2) -> an oxidized electron carrier + 3-hydroxy-urolithin + H2O
   Evidence: PMID 28824607

Subsystem: ellagic acid degradation to urolithins